A KEGG organism pathway
Organism: Corynebacterium gottingense (Prokaryotes > Bacteria > Actinomycetota > Corynebacterium)
Derived from the reference map by orthology, which does not show that the pathway is active here.
Only part of this genome's gene assignments is listed here. (part 1 of 5)

## Reaction sequence 1
1) Acetyl-[acyl-carrier protein] + Malonyl-[acyl-carrier protein] <=> Acetoacetyl-[acp]. Acetyl-[acyl-carrier protein] + Malonyl-[acyl-carrier protein] <=> Acetoacetyl-[acp] + CO2 + Acyl-carrier protein (R04355, EC 2.3.1.-). Catalysed by fatty acid synthase, bacteria type: fabD (CGOTT_02660).
2) Acetoacetyl-[acp] <=> (3R)-3-Hydroxybutanoyl-[acyl-carrier protein]. (3R)-3-Hydroxybutanoyl-[acyl-carrier protein] + NADP+ <=> Acetoacetyl-[acp] + NADPH + H+ (R04533, EC 2.3.1.-). Catalysed by fatty acid synthase, bacteria type: fabD.
3) (3R)-3-Hydroxybutanoyl-[acyl-carrier protein] <=> But-2-enoyl-[acyl-carrier protein]. (3R)-3-Hydroxybutanoyl-[acyl-carrier protein] <=> But-2-enoyl-[acyl-carrier protein] + H2O (R04428, EC 2.3.1.-). Catalysed by fatty acid synthase, bacteria type: fabD.
4) But-2-enoyl-[acyl-carrier protein] <=> Butyryl-[acp]. Butyryl-[acp] + NAD+ <=> But-2-enoyl-[acyl-carrier protein] + NADH + H+ (R04429, EC 2.3.1.-). Catalysed by fatty acid synthase, bacteria type: fabD.
5) Butyryl-[acp] + Malonyl-[acyl-carrier protein] <=> 3-Oxohexanoyl-[acp]. Butyryl-[acp] + Malonyl-[acyl-carrier protein] <=> 3-Oxohexanoyl-[acp] + CO2 + Acyl-carrier protein (R04952, EC 2.3.1.-). Catalysed by fatty acid synthase, bacteria type: fabD.
6) 3-Oxohexanoyl-[acp] <=> (3R)-3-Hydroxyhexanoyl-[acyl-carrier protein]. (3R)-3-Hydroxyhexanoyl-[acyl-carrier protein] + NADP+ <=> 3-Oxohexanoyl-[acp] + NADPH + H+ (R04953, EC 2.3.1.-). Catalysed by fatty acid synthase, bacteria type: fabD.
7) (3R)-3-Hydroxyhexanoyl-[acyl-carrier protein] <=> trans-Hex-2-enoyl-[acp]. (3R)-3-Hydroxyhexanoyl-[acyl-carrier protein] <=> trans-Hex-2-enoyl-[acp] + H2O (R04954, EC 2.3.1.-). Catalysed by fatty acid synthase, bacteria type: fabD.
8) trans-Hex-2-enoyl-[acp] <=> Hexanoyl-[acp]. Hexanoyl-[acp] + NAD+ <=> trans-Hex-2-enoyl-[acp] + NADH + H+ (R04955, EC 2.3.1.-). Catalysed by fatty acid synthase, bacteria type: fabD.
9) Hexanoyl-[acp] + Malonyl-[acyl-carrier protein] <=> 3-Oxooctanoyl-[acp]. Hexanoyl-[acp] + Malonyl-[acyl-carrier protein] <=> 3-Oxooctanoyl-[acp] + CO2 + Acyl-carrier protein (R04957, EC 2.3.1.-). Catalysed by fatty acid synthase, bacteria type: fabD.
10) 3-Oxooctanoyl-[acp] <=> (3R)-3-Hydroxyoctanoyl-[acyl-carrier protein]. (3R)-3-Hydroxyoctanoyl-[acyl-carrier protein] + NADP+ <=> 3-Oxooctanoyl-[acp] + NADPH + H+ (R04536, EC 2.3.1.-). Catalysed by fatty acid synthase, bacteria type: fabD.
11) (3R)-3-Hydroxyoctanoyl-[acyl-carrier protein] <=> trans-Oct-2-enoyl-[acp]. (3R)-3-Hydroxyoctanoyl-[acyl-carrier protein] <=> trans-Oct-2-enoyl-[acp] + H2O (R04537, EC 2.3.1.-). Catalysed by fatty acid synthase, bacteria type: fabD.
12) trans-Oct-2-enoyl-[acp] <=> Octanoyl-[acp]. Octanoyl-[acp] + NAD+ <=> trans-Oct-2-enoyl-[acp] + NADH + H+ (R04958, EC 2.3.1.-). Catalysed by fatty acid synthase, bacteria type: fabD.
13) Octanoyl-[acp] + Malonyl-[acyl-carrier protein] <=> 3-Oxodecanoyl-[acp]. Octanoyl-[acp] + Malonyl-[acyl-carrier protein] <=> 3-Oxodecanoyl-[acp] + CO2 + Acyl-carrier protein (R04960, EC 2.3.1.-). Catalysed by fatty acid synthase, bacteria type: fabD.
14) 3-Oxodecanoyl-[acp] <=> (3R)-3-Hydroxydecanoyl-[acyl-carrier protein]. (3R)-3-Hydroxydecanoyl-[acyl-carrier protein] + NADP+ <=> 3-Oxodecanoyl-[acp] + NADPH (R04534, EC 2.3.1.-). Catalysed by fatty acid synthase, bacteria type: fabD.
15) (3R)-3-Hydroxydecanoyl-[acyl-carrier protein] <=> trans-Dec-2-enoyl-[acp]. (3R)-3-Hydroxydecanoyl-[acyl-carrier protein] <=> trans-Dec-2-enoyl-[acp] + H2O (R04535, EC 2.3.1.-). Catalysed by fatty acid synthase, bacteria type: fabD.
16) trans-Dec-2-enoyl-[acp] <=> Decanoyl-[acp]. Decanoyl-[acp] + NAD+ <=> trans-Dec-2-enoyl-[acp] + NADH + H+ (R04961, EC 2.3.1.-). Catalysed by fatty acid synthase, bacteria type: fabD.
17) Decanoyl-[acp] + Malonyl-[acyl-carrier protein] <=> 3-Oxododecanoyl-[acp]. Decanoyl-[acp] + Malonyl-[acyl-carrier protein] <=> 3-Oxododecanoyl-[acp] + CO2 + Acyl-carrier protein (R04963, EC 2.3.1.-). Catalysed by fatty acid synthase, bacteria type: fabD.
18) 3-Oxododecanoyl-[acp] <=> (3R)-3-Hydroxydodecanoyl-[acyl-carrier protein]. (3R)-3-Hydroxydodecanoyl-[acyl-carrier protein] + NADP+ <=> 3-Oxododecanoyl-[acp] + NADPH + H+ (R04964, EC 2.3.1.-). Catalysed by fatty acid synthase, bacteria type: fabD.
19) (3R)-3-Hydroxydodecanoyl-[acyl-carrier protein] <=> trans-Dodec-2-enoyl-[acp]. (3R)-3-Hydroxydodecanoyl-[acyl-carrier protein] <=> trans-Dodec-2-enoyl-[acp] + H2O (R04965, EC 2.3.1.-). Catalysed by fatty acid synthase, bacteria type: fabD.
20) trans-Dodec-2-enoyl-[acp] <=> Dodecanoyl-[acyl-carrier protein]. Dodecanoyl-[acyl-carrier protein] + NAD+ <=> trans-Dodec-2-enoyl-[acp] + NADH + H+ (R04724, EC 2.3.1.-). Catalysed by fatty acid synthase, bacteria type: fabD.
21) Dodecanoyl-[acyl-carrier protein] + Malonyl-[acyl-carrier protein] <=> 3-Oxotetradecanoyl-[acp]. Dodecanoyl-[acyl-carrier protein] + Malonyl-[acyl-carrier protein] <=> 3-Oxotetradecanoyl-[acp] + CO2 + Acyl-carrier protein (R04726, EC 2.3.1.-). Catalysed by fatty acid synthase, bacteria type: fabD.
22) 3-Oxotetradecanoyl-[acp] <=> (3R)-3-Hydroxytetradecanoyl-[acyl-carrier protein]. (3R)-3-Hydroxytetradecanoyl-[acyl-carrier protein] + NADP+ <=> 3-Oxotetradecanoyl-[acp] + NADPH + H+ (R04566, EC 2.3.1.-). Catalysed by fatty acid synthase, bacteria type: fabD.
23) (3R)-3-Hydroxytetradecanoyl-[acyl-carrier protein] <=> trans-Tetradec-2-enoyl-[acp]. (3R)-3-Hydroxytetradecanoyl-[acyl-carrier protein] <=> trans-Tetradec-2-enoyl-[acp] + H2O (R04568, EC 2.3.1.-). Catalysed by fatty acid synthase, bacteria type: fabD.
24) trans-Tetradec-2-enoyl-[acp] <=> Tetradecanoyl-[acp]. Tetradecanoyl-[acp] + NAD+ <=> trans-Tetradec-2-enoyl-[acp] + NADH + H+ (R04966, EC 2.3.1.-). Catalysed by fatty acid synthase, bacteria type: fabD.
25) Tetradecanoyl-[acp] + Malonyl-[acyl-carrier protein] <=> 3-Oxohexadecanoyl-[acp]. Tetradecanoyl-[acp] + Malonyl-[acyl-carrier protein] <=> 3-Oxohexadecanoyl-[acp] + CO2 + Acyl-carrier protein (R04968, EC 2.3.1.-). Catalysed by fatty acid synthase, bacteria type: fabD.
26) 3-Oxohexadecanoyl-[acp] <=> (3R)-3-Hydroxypalmitoyl-[acyl-carrier protein]. (3R)-3-Hydroxypalmitoyl-[acyl-carrier protein] + NADP+ <=> 3-Oxohexadecanoyl-[acp] + NADPH + H+ (R04543, EC 2.3.1.-). Catalysed by fatty acid synthase, bacteria type: fabD.
27) (3R)-3-Hydroxypalmitoyl-[acyl-carrier protein] <=> trans-Hexadec-2-enoyl-[acp]. (3R)-3-Hydroxypalmitoyl-[acyl-carrier protein] <=> trans-Hexadec-2-enoyl-[acp] + H2O (R04544, EC 2.3.1.-). Catalysed by fatty acid synthase, bacteria type: fabD.
28) trans-Hexadec-2-enoyl-[acp] <=> Hexadecanoyl-[acp]. Hexadecanoyl-[acp] + NAD+ <=> trans-Hexadec-2-enoyl-[acp] + NADH + H+ (R04969, EC 2.3.1.-). Catalysed by fatty acid synthase, bacteria type: fabD.

## Reaction sequence 2 (genes listed for only part of it)
1) GTP <=> Formamidopyrimidine nucleoside triphosphate. GTP + H2O <=> Formamidopyrimidine nucleoside triphosphate (R00428, EC 3.5.4.16). Catalysed by GTP cyclohydrolase IA: folE (CGOTT_10105).
2) Formamidopyrimidine nucleoside triphosphate <=> 2,5-Diaminopyrimidine nucleoside triphosphate. Formamidopyrimidine nucleoside triphosphate + H2O <=> 2,5-Diaminopyrimidine nucleoside triphosphate + Formate (R05046, EC 3.5.4.16). Catalysed by GTP cyclohydrolase IA: folE.
3) 2,5-Diaminopyrimidine nucleoside triphosphate <=> 2,5-Diamino-6-(5'-triphosphoryl-3',4'-trihydroxy-2'-oxopentyl)-amino-4-oxopyrimidine (R05048, EC 3.5.4.16). Catalysed by GTP cyclohydrolase IA: folE.
4) 2,5-Diamino-6-(5'-triphosphoryl-3',4'-trihydroxy-2'-oxopentyl)-amino-4-oxopyrimidine <=> 7,8-Dihydroneopterin 3'-triphosphate. 7,8-Dihydroneopterin 3'-triphosphate + H2O <=> 2,5-Diamino-6-(5'-triphosphoryl-3',4'-trihydroxy-2'-oxopentyl)-amino-4-oxopyrimidine (R04639, EC 3.5.4.16). Catalysed by GTP cyclohydrolase IA: folE.
5) 7,8-Dihydroneopterin 3'-triphosphate <=> Dihydroneopterin phosphate. Reaction R04638.
6) Dihydroneopterin phosphate <=> 7,8-Dihydroneopterin. Reaction R04621.
  Alternative to steps 5-6: 7,8-Dihydroneopterin 3'-triphosphate <=> 7,8-Dihydroneopterin. 7,8-Dihydroneopterin 3'-triphosphate + 3 H2O <=> 7,8-Dihydroneopterin + 3 Orthophosphate (R04620, EC 3.1.3.1). Catalysed by alkaline phosphatase D: pld (CGOTT_05295).
7) 7,8-Dihydroneopterin <=> 6-(Hydroxymethyl)-7,8-dihydropterin. 7,8-Dihydroneopterin <=> Glycolaldehyde + 6-(Hydroxymethyl)-7,8-dihydropterin (R03504, EC 4.1.2.25). Catalysed by 7,8-dihydroneopterin aldolase/epimerase/oxygenase: folB (CGOTT_10095).
8) 6-(Hydroxymethyl)-7,8-dihydropterin <=> 6-Hydroxymethyl-7,8-dihydropterin diphosphate. ATP + 6-(Hydroxymethyl)-7,8-dihydropterin <=> AMP + 6-Hydroxymethyl-7,8-dihydropterin diphosphate (R03503, EC 2.7.6.3). Catalysed by 2-amino-4-hydroxy-6-hydroxymethyldihydropteridine diphosphokinase: folK (CGOTT_10090).
9) From the product of step 7: 6-(Hydroxymethyl)-7,8-dihydropterin <=> Dihydropteroate. 6-(Hydroxymethyl)-7,8-dihydropterin + 4-Aminobenzoate <=> Dihydropteroate + H2O (R03066, EC 2.5.1.15). Catalysed by dihydropteroate synthase: folP2 (CGOTT_10100).
10) From the product of step 8: 6-Hydroxymethyl-7,8-dihydropterin diphosphate <=> Dihydropteroate. 6-Hydroxymethyl-7,8-dihydropterin diphosphate + 4-Aminobenzoate <=> Diphosphate + Dihydropteroate (R03067, EC 2.5.1.15). Catalysed by dihydropteroate synthase: folP2.
11) Dihydropteroate <=> Dihydrofolate. ATP + Dihydropteroate + L-Glutamate <=> ADP + Orthophosphate + Dihydrofolate (R02237, EC 6.3.2.12, 6.3.2.17). Catalysed by dihydrofolate synthase / folylpolyglutamate synthase: fgs (CGOTT_09165).
12) Dihydrofolate <=> Tetrahydrofolate. Tetrahydrofolate + NAD+ <=> Dihydrofolate + NADH + H+ (R00936, EC 1.5.1.3). Catalysed by dihydrofolate reductase: folA (CGOTT_03460). Alternatively: Tetrahydrofolate + NADP+ <=> Dihydrofolate + NADPH + H+ (R00939, EC 1.5.1.3). Catalysed by dihydrofolate reductase: folA.

## Reaction sequence 3
1) 5-Phospho-alpha-D-ribose 1-diphosphate + L-Glutamine <=> 5-Phosphoribosylamine. 5-Phosphoribosylamine + Diphosphate + L-Glutamate <=> L-Glutamine + 5-Phospho-alpha-D-ribose 1-diphosphate + H2O (R01072, EC 2.4.2.14). Catalysed by amidophosphoribosyltransferase: purF (CGOTT_09830).
2) 5-Phosphoribosylamine <=> 5'-Phosphoribosylglycinamide. ATP + 5-Phosphoribosylamine + Glycine <=> ADP + Orthophosphate + 5'-Phosphoribosylglycinamide (R04144, EC 6.3.4.13). Catalysed by phosphoribosylamine---glycine ligase: purD (CGOTT_09890).
3) 5'-Phosphoribosylglycinamide <=> 5'-Phosphoribosyl-N-formylglycinamide. 10-Formyltetrahydrofolate + 5'-Phosphoribosylglycinamide <=> Tetrahydrofolate + 5'-Phosphoribosyl-N-formylglycinamide (R04325, EC 2.1.2.2). Catalysed by phosphoribosylglycinamide formyltransferase 1: purN (CGOTT_03530). Alternatively: Formate + ATP + 5'-Phosphoribosylglycinamide <=> ADP + Orthophosphate + 5'-Phosphoribosyl-N-formylglycinamide (R06974, EC 6.3.1.21). Catalysed by phosphoribosylglycinamide formyltransferase 2: purT (CGOTT_10350).
4) 5'-Phosphoribosyl-N-formylglycinamide <=> 2-(Formamido)-N1-(5'-phosphoribosyl)acetamidine. ATP + 5'-Phosphoribosyl-N-formylglycinamide + L-Glutamine + H2O <=> ADP + Orthophosphate + 2-(Formamido)-N1-(5'-phosphoribosyl)acetamidine + L-Glutamate (R04463, EC 6.3.5.3). Catalysed by phosphoribosylformylglycinamidine synthase subunit PurS: CGOTT_09855; phosphoribosylformylglycinamidine synthase subunit PurQ / glutaminase: purQ (CGOTT_09850); phosphoribosylformylglycinamidine synthase subunit PurL: purL (CGOTT_09845).
5) 2-(Formamido)-N1-(5'-phosphoribosyl)acetamidine <=> Aminoimidazole ribotide. ATP + 2-(Formamido)-N1-(5'-phosphoribosyl)acetamidine <=> ADP + Orthophosphate + Aminoimidazole ribotide (R04208, EC 6.3.3.1). Catalysed by phosphoribosylformylglycinamidine cyclo-ligase: purM (CGOTT_09825).
6) Aminoimidazole ribotide <=> 5-Carboxyamino-1-(5-phospho-D-ribosyl)imidazole. ATP + Aminoimidazole ribotide + HCO3- <=> ADP + Orthophosphate + 5-Carboxyamino-1-(5-phospho-D-ribosyl)imidazole (R07404, EC 6.3.4.18). Catalysed by 5-(carboxyamino)imidazole ribonucleotide synthase: purK (CGOTT_02690).
7) 5-Carboxyamino-1-(5-phospho-D-ribosyl)imidazole <=> 1-(5-Phospho-D-ribosyl)-5-amino-4-imidazolecarboxylate (R07405, EC 5.4.99.18). Catalysed by 5-(carboxyamino)imidazole ribonucleotide mutase: purE (CGOTT_02695).
8) 1-(5-Phospho-D-ribosyl)-5-amino-4-imidazolecarboxylate <=> 1-(5'-Phosphoribosyl)-5-amino-4-(N-succinocarboxamide)-imidazole. ATP + 1-(5-Phospho-D-ribosyl)-5-amino-4-imidazolecarboxylate + L-Aspartate <=> ADP + Orthophosphate + 1-(5'-Phosphoribosyl)-5-amino-4-(N-succinocarboxamide)-imidazole (R04591, EC 6.3.2.6). Catalysed by phosphoribosylaminoimidazole-succinocarboxamide synthase: purC (CGOTT_09875).
9) 1-(5'-Phosphoribosyl)-5-amino-4-(N-succinocarboxamide)-imidazole <=> 1-(5'-Phosphoribosyl)-5-amino-4-imidazolecarboxamide. 1-(5'-Phosphoribosyl)-5-amino-4-(N-succinocarboxamide)-imidazole <=> Fumarate + 1-(5'-Phosphoribosyl)-5-amino-4-imidazolecarboxamide (R04559, EC 4.3.2.2). Catalysed by adenylosuccinate lyase: purB (CGOTT_09885).
10) 1-(5'-Phosphoribosyl)-5-amino-4-imidazolecarboxamide <=> 1-(5'-Phosphoribosyl)-5-formamido-4-imidazolecarboxamide. 10-Formyltetrahydrofolate + 1-(5'-Phosphoribosyl)-5-amino-4-imidazolecarboxamide <=> Tetrahydrofolate + 1-(5'-Phosphoribosyl)-5-formamido-4-imidazolecarboxamide (R04560, EC 2.1.2.3). Catalysed by phosphoribosylaminoimidazolecarboxamide formyltransferase / IMP cyclohydrolase: purH (CGOTT_03535).
11) 1-(5'-Phosphoribosyl)-5-formamido-4-imidazolecarboxamide <=> IMP. IMP + H2O <=> 1-(5'-Phosphoribosyl)-5-formamido-4-imidazolecarboxamide (R01127, EC 3.5.4.10). Catalysed by phosphoribosylaminoimidazolecarboxamide formyltransferase / IMP cyclohydrolase: purH.

## Reaction sequence 4
1) beta-D-Glucose 6-phosphate <=> D-Glucono-1,5-lactone 6-phosphate. beta-D-Glucose 6-phosphate + NADP+ <=> D-Glucono-1,5-lactone 6-phosphate + NADPH + H+ (R02736, EC 1.1.1.363, 1.1.1.49). Catalysed by glucose-6-phosphate 1-dehydrogenase: zwf (CGOTT_06220). Alternatively: beta-D-Glucose 6-phosphate + NAD+ <=> D-Glucono-1,5-lactone 6-phosphate + NADH + H+ (R10907, EC 1.1.1.363). Catalysed by glucose-6-phosphate 1-dehydrogenase: zwf.
2) D-Glucono-1,5-lactone 6-phosphate <=> 6-Phospho-D-gluconate. D-Glucono-1,5-lactone 6-phosphate + H2O <=> 6-Phospho-D-gluconate (R02035, EC 3.1.1.31). Catalysed by 6-phosphogluconolactonase: pgl (CGOTT_06230).
3) 6-Phospho-D-gluconate <=> D-Ribulose 5-phosphate. 6-Phospho-D-gluconate + NADP+ <=> D-Ribulose 5-phosphate + CO2 + NADPH + H+ (R01528, EC 1.1.1.44). Catalysed by 6-phosphogluconate dehydrogenase: gndA (CGOTT_05820). Alternatively: 6-Phospho-D-gluconate + NAD+ <=> D-Ribulose 5-phosphate + CO2 + NADH + H+ (R10221, EC 1.1.1.343). Catalysed by 6-phosphogluconate dehydrogenase: gndA.
4) D-Ribulose 5-phosphate <=> D-Xylulose 5-phosphate (R01529, EC 5.1.3.1). Catalysed by ribulose-phosphate 3-epimerase: rpe (CGOTT_06285).
5) From the product of step 3: D-Ribulose 5-phosphate <=> D-Ribose 5-phosphate. D-Ribose 5-phosphate <=> D-Ribulose 5-phosphate (R01056, EC 5.3.1.6). Catalysed by ribose 5-phosphate isomerase B: rpiB (CGOTT_09280).
6) D-Ribose 5-phosphate + D-Xylulose 5-phosphate <=> Sedoheptulose 7-phosphate + D-Glyceraldehyde 3-phosphate. Sedoheptulose 7-phosphate + D-Glyceraldehyde 3-phosphate <=> D-Ribose 5-phosphate + D-Xylulose 5-phosphate (R01641, EC 2.2.1.1). Catalysed by transketolase: tkt (CGOTT_06210).
7) Sedoheptulose 7-phosphate + D-Glyceraldehyde 3-phosphate <=> D-Erythrose 4-phosphate + D-Fructose 6-phosphate (R08575, EC 2.2.1.2). Catalysed by transaldolase: tal (CGOTT_06215).
8) D-Erythrose 4-phosphate + D-Xylulose 5-phosphate <=> D-Fructose 6-phosphate + D-Glyceraldehyde 3-phosphate. D-Fructose 6-phosphate + D-Glyceraldehyde 3-phosphate <=> D-Erythrose 4-phosphate + D-Xylulose 5-phosphate (R01067, EC 2.2.1.1). Catalysed by transketolase: tkt.
9) D-Fructose 6-phosphate <=> alpha-D-Glucose 6-phosphate. alpha-D-Glucose 6-phosphate <=> D-Fructose 6-phosphate (R13199, EC 5.3.1.9). Catalysed by glucose-6-phosphate isomerase: pgi (CGOTT_03500).
10) alpha-D-Glucose 6-phosphate <=> beta-D-Glucose 6-phosphate (R02739, EC 5.1.3.15, 5.3.1.9). Catalysed by glucose-6-phosphate 1-epimerase: yeaD (CGOTT_09015); glucose-6-phosphate isomerase: pgi.

## Reaction sequence 5
1) Pyruvate <=> (S)-2-Acetolactate. (S)-2-Acetolactate + CO2 <=> 2 Pyruvate (R00226, EC 2.2.1.6). Catalysed by acetolactate synthase I/II/III large subunit: ilvB (CGOTT_05180); acetolactate synthase I/III small subunit: ilvH (CGOTT_05185).
2) (S)-2-Acetolactate <=> 3-Hydroxy-3-methyl-2-oxobutanoic acid (R05071, EC 1.1.1.86). Catalysed by ketol-acid reductoisomerase: ilvC (CGOTT_05190).
3) 3-Hydroxy-3-methyl-2-oxobutanoic acid => (R)-2,3-Dihydroxy-3-methylbutanoate. (R)-2,3-Dihydroxy-3-methylbutanoate + NADP+ <=> 3-Hydroxy-3-methyl-2-oxobutanoic acid + NADPH + H+ (R04440, EC 1.1.1.86). Catalysed by ketol-acid reductoisomerase: ilvC.
  Alternative to steps 2-3: (S)-2-Acetolactate => (R)-2,3-Dihydroxy-3-methylbutanoate. (R)-2,3-Dihydroxy-3-methylbutanoate + NADP+ <=> (S)-2-Acetolactate + NADPH + H+ (R04439, EC 1.1.1.86). Catalysed by ketol-acid reductoisomerase: ilvC.
4) (R)-2,3-Dihydroxy-3-methylbutanoate <=> 3-Methyl-2-oxobutanoic acid. (R)-2,3-Dihydroxy-3-methylbutanoate <=> 3-Methyl-2-oxobutanoic acid + H2O (R04441, EC 4.2.1.9). Catalysed by dihydroxy-acid dehydratase: ilvD (CGOTT_05130).
5) 3-Methyl-2-oxobutanoic acid <=> L-Valine. L-Valine + 2-Oxoglutarate <=> 3-Methyl-2-oxobutanoic acid + L-Glutamate (R01214, EC 2.6.1.42). Catalysed by branched-chain amino acid aminotransferase: ilvE (CGOTT_08045).
6) New starting compound: 2-Oxobutanoate <=> (S)-2-Aceto-2-hydroxybutanoate. Pyruvate + 2-Oxobutanoate <=> (S)-2-Aceto-2-hydroxybutanoate + CO2 (R08648, EC 2.2.1.6). Catalysed by acetolactate synthase I/II/III large subunit: ilvB; acetolactate synthase I/III small subunit: ilvH.
7) (S)-2-Aceto-2-hydroxybutanoate <=> (R)-3-Hydroxy-3-methyl-2-oxopentanoate (R05069, EC 1.1.1.86). Catalysed by ketol-acid reductoisomerase: ilvC.
8) (R)-3-Hydroxy-3-methyl-2-oxopentanoate => (R)-2,3-Dihydroxy-3-methylpentanoate. (R)-2,3-Dihydroxy-3-methylpentanoate + NADP+ <=> (R)-3-Hydroxy-3-methyl-2-oxopentanoate + NADPH + H+ (R05068, EC 1.1.1.86). Catalysed by ketol-acid reductoisomerase: ilvC.
9) (R)-2,3-Dihydroxy-3-methylpentanoate <=> (S)-3-Methyl-2-oxopentanoic acid. (R)-2,3-Dihydroxy-3-methylpentanoate <=> (S)-3-Methyl-2-oxopentanoic acid + H2O (R05070, EC 4.2.1.9). Catalysed by dihydroxy-acid dehydratase: ilvD.
10) (S)-3-Methyl-2-oxopentanoic acid <=> L-Isoleucine. L-Isoleucine + 2-Oxoglutarate <=> (S)-3-Methyl-2-oxopentanoic acid + L-Glutamate (R02199, EC 2.6.1.42). Catalysed by branched-chain amino acid aminotransferase: ilvE.

## Reaction sequence 6
1) alpha-D-Glucose <=> alpha-D-Glucose 6-phosphate. ATP + alpha-D-Glucose <=> ADP + alpha-D-Glucose 6-phosphate (R01786, EC 2.7.1.2). Catalysed by glucokinase: glkA (CGOTT_07960). Alternatively: Polyphosphate + alpha-D-Glucose <=> Polyphosphate + alpha-D-Glucose 6-phosphate (R02189, EC 2.7.1.63). Catalysed by polyphosphate glucokinase: ppgK (CGOTT_06780).
2) alpha-D-Glucose 6-phosphate <=> D-Fructose 6-phosphate. Reaction R13199 (pgi), as in step 9 of reaction sequence 4.
3) D-Fructose 6-phosphate <=> D-Fructose 1,6-bisphosphate. ATP + D-Fructose 6-phosphate <=> ADP + D-Fructose 1,6-bisphosphate (R00756, EC 2.7.1.11). Catalysed by ATP-dependent phosphofructokinase / diphosphate-dependent phosphofructokinase: pfkA (CGOTT_05080).
4) D-Fructose 1,6-bisphosphate <=> Glycerone phosphate + D-Glyceraldehyde 3-phosphate (R01068, EC 4.1.2.13). Catalysed by fructose-bisphosphate aldolase, class II: fba (CGOTT_10375).
5) Glycerone phosphate <=> D-Glyceraldehyde 3-phosphate. D-Glyceraldehyde 3-phosphate <=> Glycerone phosphate (R01015, EC 5.3.1.1). Catalysed by triosephosphate isomerase (TIM): tpiA (CGOTT_06240).
6) D-Glyceraldehyde 3-phosphate <=> 3-Phospho-D-glyceroyl phosphate. D-Glyceraldehyde 3-phosphate + Orthophosphate + NAD+ <=> 3-Phospho-D-glyceroyl phosphate + NADH + H+ (R01061, EC 1.2.1.12). Catalysed by glyceraldehyde 3-phosphate dehydrogenase (phosphorylating): gap1 (CGOTT_03800), gap2 (CGOTT_06250).
7) 3-Phospho-D-glyceroyl phosphate <=> 3-Phospho-D-glycerate. ATP + 3-Phospho-D-glycerate <=> ADP + 3-Phospho-D-glyceroyl phosphate (R01512, EC 2.7.2.3). Catalysed by phosphoglycerate kinase: pgk (CGOTT_06245).
8) 3-Phospho-D-glycerate <=> 2-Phospho-D-glycerate. 2-Phospho-D-glycerate <=> 3-Phospho-D-glycerate (R01518, EC 5.4.2.11). Catalysed by 2,3-bisphosphoglycerate-dependent phosphoglycerate mutase: gpmA (CGOTT_01255).
9) 2-Phospho-D-glycerate <=> Phosphoenolpyruvate. 2-Phospho-D-glycerate <=> Phosphoenolpyruvate + H2O (R00658, EC 4.2.1.11). Catalysed by enolase 1/2/3: eno (CGOTT_08685).
10) Phosphoenolpyruvate <=> Pyruvate. ATP + Pyruvate <=> ADP + Phosphoenolpyruvate (R00200, EC 2.7.1.40). Catalysed by pyruvate kinase: pyk (CGOTT_07590).

## Reaction sequence 7
1) 5-Phospho-alpha-D-ribose 1-diphosphate <=> 1-(5-Phospho-D-ribosyl)-ATP. 1-(5-Phospho-D-ribosyl)-ATP + Diphosphate <=> ATP + 5-Phospho-alpha-D-ribose 1-diphosphate (R01071, EC 2.4.2.17). Catalysed by ATP phosphoribosyltransferase: hisG (CGOTT_06000).
2) 1-(5-Phospho-D-ribosyl)-ATP <=> Phosphoribosyl-AMP. 1-(5-Phospho-D-ribosyl)-ATP + H2O <=> Phosphoribosyl-AMP + Diphosphate (R04035, EC 3.6.1.31). Catalysed by phosphoribosyl-ATP pyrophosphohydrolase: hisE (CGOTT_06005).
3) Phosphoribosyl-AMP <=> 5-(5-Phospho-D-ribosylaminoformimino)-1-(5-phosphoribosyl)-imidazole-4-carboxamide. Phosphoribosyl-AMP + H2O <=> 5-(5-Phospho-D-ribosylaminoformimino)-1-(5-phosphoribosyl)-imidazole-4-carboxamide (R04037, EC 3.5.4.19). Catalysed by phosphoribosyl-AMP cyclohydrolase: CGOTT_07610.
4) 5-(5-Phospho-D-ribosylaminoformimino)-1-(5-phosphoribosyl)-imidazole-4-carboxamide <=> N-(5'-Phospho-D-1'-ribulosylformimino)-5-amino-1-(5''-phospho-D-ribosyl)-4-imidazolecarboxamide (R04640, EC 5.3.1.16). Catalysed by phosphoribosyl isomerase A: hisA (CGOTT_07625).
5) N-(5'-Phospho-D-1'-ribulosylformimino)-5-amino-1-(5''-phospho-D-ribosyl)-4-imidazolecarboxamide <=> D-erythro-1-(Imidazol-4-yl)glycerol 3-phosphate. N-(5'-Phospho-D-1'-ribulosylformimino)-5-amino-1-(5''-phospho-D-ribosyl)-4-imidazolecarboxamide + L-Glutamine <=> D-erythro-1-(Imidazol-4-yl)glycerol 3-phosphate + 1-(5'-Phosphoribosyl)-5-amino-4-imidazolecarboxamide + L-Glutamate (R04558, EC 4.3.2.10). Catalysed by imidazole glycerol-phosphate synthase subunit HisF: hisF (CGOTT_07615); imidazole glycerol-phosphate synthase subunit HisH: hisH (CGOTT_07630).
6) D-erythro-1-(Imidazol-4-yl)glycerol 3-phosphate <=> 3-(Imidazol-4-yl)-2-oxopropyl phosphate. D-erythro-1-(Imidazol-4-yl)glycerol 3-phosphate <=> 3-(Imidazol-4-yl)-2-oxopropyl phosphate + H2O (R03457, EC 4.2.1.19). Catalysed by imidazoleglycerol-phosphate dehydratase: hisB (CGOTT_07645).
7) 3-(Imidazol-4-yl)-2-oxopropyl phosphate <=> L-Histidinol phosphate. L-Histidinol phosphate + 2-Oxoglutarate <=> 3-(Imidazol-4-yl)-2-oxopropyl phosphate + L-Glutamate (R03243, EC 2.6.1.9). Catalysed by histidinol-phosphate aminotransferase: pat (CGOTT_03935), hisC (CGOTT_07650).
8) L-Histidinol phosphate <=> L-Histidinol. L-Histidinol phosphate + H2O <=> L-Histidinol + Orthophosphate (R03013, EC 3.1.3.15). Catalysed by histidinol-phosphatase: hisN (CGOTT_03130).
9) L-Histidinol <=> L-Histidinal. L-Histidinol + NAD+ <=> L-Histidinal + NADH + H+ (R03012, EC 1.1.1.23). Catalysed by histidinol dehydrogenase: hisD (CGOTT_07655).
10) L-Histidinal <=> L-Histidine. L-Histidinal + H2O + NAD+ <=> L-Histidine + NADH + H+ (R01163, EC 1.1.1.23). Catalysed by histidinol dehydrogenase: hisD.

## Reaction sequence 8
1) L-Aspartate <=> 4-Phospho-L-aspartate. ATP + L-Aspartate <=> ADP + 4-Phospho-L-aspartate (R00480, EC 2.7.2.4). Catalysed by aspartate kinase: lysC (CGOTT_00740).
2) 4-Phospho-L-aspartate <=> L-Aspartate 4-semialdehyde. L-Aspartate 4-semialdehyde + Orthophosphate + NADP+ <=> 4-Phospho-L-aspartate + NADPH + H+ (R02291, EC 1.2.1.11). Catalysed by aspartate-semialdehyde dehydrogenase: asd (CGOTT_00745).
3) L-Aspartate 4-semialdehyde <=> (2S,4S)-4-Hydroxy-2,3,4,5-tetrahydrodipicolinate. L-Aspartate 4-semialdehyde + Pyruvate <=> (2S,4S)-4-Hydroxy-2,3,4,5-tetrahydrodipicolinate + H2O (R10147, EC 4.3.3.7). Catalysed by 4-hydroxy-tetrahydrodipicolinate synthase: dapA (CGOTT_07090).
4) (2S,4S)-4-Hydroxy-2,3,4,5-tetrahydrodipicolinate <=> 2,3,4,5-Tetrahydrodipicolinate. 2,3,4,5-Tetrahydrodipicolinate + NAD+ + H2O <=> (2S,4S)-4-Hydroxy-2,3,4,5-tetrahydrodipicolinate + NADH + H+ (R04198, EC 1.17.1.8). Catalysed by 4-hydroxy-tetrahydrodipicolinate reductase: dapB (CGOTT_07100). Alternatively: 2,3,4,5-Tetrahydrodipicolinate + NADP+ + H2O <=> (2S,4S)-4-Hydroxy-2,3,4,5-tetrahydrodipicolinate + NADPH + H+ (R04199, EC 1.17.1.8). Catalysed by 4-hydroxy-tetrahydrodipicolinate reductase: dapB.
5) 2,3,4,5-Tetrahydrodipicolinate <=> N-Succinyl-2-L-amino-6-oxoheptanedioate. Succinyl-CoA + 2,3,4,5-Tetrahydrodipicolinate + H2O <=> CoA + N-Succinyl-2-L-amino-6-oxoheptanedioate (R04365, EC 2.3.1.117). Catalysed by 2,3,4,5-tetrahydropyridine-2,6-dicarboxylate N-succinyltransferase: dapD1 (CGOTT_04400), dapD2 (CGOTT_04415).
6) N-Succinyl-2-L-amino-6-oxoheptanedioate <=> N-Succinyl-LL-2,6-diaminoheptanedioate. N-Succinyl-LL-2,6-diaminoheptanedioate + 2-Oxoglutarate <=> N-Succinyl-2-L-amino-6-oxoheptanedioate + L-Glutamate (R04475, EC 2.6.1.17). Catalysed by acetylornithine/N-succinyldiaminopimelate aminotransferase: argD (CGOTT_05565).
7) N-Succinyl-LL-2,6-diaminoheptanedioate <=> LL-2,6-Diaminoheptanedioate. N-Succinyl-LL-2,6-diaminoheptanedioate + H2O <=> Succinate + LL-2,6-Diaminoheptanedioate (R02734, EC 3.5.1.18). Catalysed by succinyl-diaminopimelate desuccinylase: dapE2 (CGOTT_04420).
8) LL-2,6-Diaminoheptanedioate <=> meso-2,6-Diaminoheptanedioate (R02735, EC 5.1.1.7). Catalysed by diaminopimelate epimerase: dapF (CGOTT_06945).
9) meso-2,6-Diaminoheptanedioate <=> L-Lysine. meso-2,6-Diaminoheptanedioate <=> L-Lysine + CO2 (R00451, EC 4.1.1.20). Catalysed by diaminopimelate decarboxylase: lysA (CGOTT_04770).

## Reaction sequence 9
1) Oxaloacetate <=> Phosphoenolpyruvate. GTP + Oxaloacetate <=> GDP + Phosphoenolpyruvate + CO2 (R00431, EC 4.1.1.32). Catalysed by phosphoenolpyruvate carboxykinase (GTP): pckG (CGOTT_10735). Alternatively: ITP + Oxaloacetate <=> IDP + Phosphoenolpyruvate + CO2 (R00726, EC 4.1.1.32). Catalysed by phosphoenolpyruvate carboxykinase (GTP): pckG.
2) Phosphoenolpyruvate <=> 2-Phospho-D-glycerate. Reaction R00658 (eno), as in step 9 of reaction sequence 6.
3) 2-Phospho-D-glycerate <=> 3-Phospho-D-glycerate. Reaction R01518 (gpmA), as in step 8 of reaction sequence 6.
4) 3-Phospho-D-glycerate <=> 3-Phospho-D-glyceroyl phosphate. Reaction R01512 (pgk), as in step 7 of reaction sequence 6.
5) 3-Phospho-D-glyceroyl phosphate <=> D-Glyceraldehyde 3-phosphate. Reaction R01061 (gap1, gap2), as in step 6 of reaction sequence 6.
6) D-Glyceraldehyde 3-phosphate <=> Glycerone phosphate. Reaction R01015 (tpiA), as in step 5 of reaction sequence 6.
7) Glycerone phosphate + D-Glyceraldehyde 3-phosphate <=> D-Fructose 1,6-bisphosphate. Reaction R01068 (fba), as in step 4 of reaction sequence 6.
8) D-Fructose 1,6-bisphosphate <=> D-Fructose 6-phosphate. D-Fructose 1,6-bisphosphate + H2O <=> D-Fructose 6-phosphate + Orthophosphate (R00762, EC 3.1.3.11). Catalysed by fructose-1,6-bisphosphatase II: glpX (CGOTT_04100).

## Reaction sequence 10 (genes listed for only part of it)
1) L-Aspartate <=> 4-Phospho-L-aspartate. Reaction R00480 (lysC), as in step 1 of reaction sequence 8.
2) 4-Phospho-L-aspartate <=> L-Aspartate 4-semialdehyde. Reaction R02291 (asd), as in step 2 of reaction sequence 8.
3) L-Aspartate 4-semialdehyde <=> L-Homoserine. L-Homoserine + NAD+ <=> L-Aspartate 4-semialdehyde + NADH + H+ (R01773, EC 1.1.1.3). Catalysed by homoserine dehydrogenase: hom (CGOTT_04775). Alternatively: L-Homoserine + NADP+ <=> L-Aspartate 4-semialdehyde + NADPH + H+ (R01775, EC 1.1.1.3). Catalysed by homoserine dehydrogenase: hom.
4) L-Homoserine <=> O-Succinyl-L-homoserine. Succinyl-CoA + L-Homoserine <=> CoA + O-Succinyl-L-homoserine (R01777, EC 2.3.1.46). Catalysed by homoserine O-acetyltransferase/O-succinyltransferase: metX (CGOTT_02315).
5) O-Succinyl-L-homoserine <=> L-Cystathionine. O-Succinyl-L-homoserine + L-Cysteine <=> L-Cystathionine + Succinate (R03260, EC 2.5.1.48). Catalysed by cystathionine gamma-synthase: metB (CGOTT_09300).
6) From the product of step 3: L-Homoserine <=> O-Phospho-L-homoserine. ATP + L-Homoserine <=> ADP + O-Phospho-L-homoserine (R01771, EC 2.7.1.39). Catalysed by homoserine kinase: thrB (CGOTT_04780).
7) O-Phospho-L-homoserine <=> L-Cystathionine. Reaction R13363.
8) L-Cystathionine <=> L-Homocysteine. L-Cystathionine + H2O <=> L-Homocysteine + Ammonia + Pyruvate (R01286, EC 4.4.1.13). Catalysed by cysteine-S-conjugate beta-lyase: patB (CGOTT_08940).
9) L-Homocysteine <=> L-Methionine. 5-Methyltetrahydropteroyltri-L-glutamate + L-Homocysteine <=> Tetrahydropteroyltri-L-glutamate + L-Methionine (R04405, EC 2.1.1.14). Catalysed by 5-methyltetrahydropteroyltriglutamate--homocysteine methyltransferase: metE (CGOTT_00125).

## Reaction sequence 11
1) D-Glyceraldehyde 3-phosphate + Pyruvate <=> 1-Deoxy-D-xylulose 5-phosphate. Pyruvate + D-Glyceraldehyde 3-phosphate <=> 1-Deoxy-D-xylulose 5-phosphate + CO2 (R05636, EC 2.2.1.7). Catalysed by 1-deoxy-D-xylulose-5-phosphate synthase: dxs (CGOTT_06745).

This pathway is Metabolic pathways - Corynebacterium gottingense.
KEGG pathway cgoi01100
Class: Pathway map
